AGORA2 Bacteroides fragilis CL07T12C05: Miscellaneous
Organism: Bacteroides fragilis CL07T12C05
17 reactions and 34 genes.

reaction | equation | compartment | EC | gene rule | PMID
AAMNAOR: alpha-amino acid:NADP+ oxidoreductase (deaminating) | alpha-Amino acid + H2O + NADP+ <-> 2-Oxocarboxylate + NADPH + Ammonium | cytosol | - | WP_005790557.1 | -
AAPAT: ADP:alpha-D-aldose-1-phosphate adenylyltransferase | ADP + beta-L-Aldose 1-phosphate <-> ADP-aldose + phosphate | cytosol | - | WP_005786535.1 | -
AMDH: Amide hydrolase | Amide + H2O <-> R total + Ammonium | cytosol | - | (HMPREF1056_RS19925 or WP_005796662.1) or (HMPREF1056_RS06230 or HMPREF1056_RS02360 or WP_005797284.1 or WP_032532231.1) or HMPREF1056_RS17540 or HMPREF1056_RS09800 | -
CSDPGS: cyclic 2,3-diphosphoglycerate synthase | 2,3-bisphosphonato-D-glycerate(5-) + ATP + H+ <-> ADP + Cyclic 2,3-bisphospho-D-glycerate + phosphate | cytosol | - | WP_005782445.1 or HMPREF1056_RS00510 | -
GLYALDPP: D-Glyceraldehyde 3-phosphate phosphatase | L-arginine + Glyceraldehyde 3-phosphate <-> H+ + L-N2-(2-Carboxyethyl)arginine + phosphate | cytosol | - | WP_005790583.1 or HMPREF1056_RS07055 | -
H2CO3D: Carboxylic Acid Dissociation | CO2 + H2O <-> H+ + Bicarbonate | cytosol | 4.2.1.1 | HMPREF1056_RS03430 or WP_005789526.1 | -
HMR_9492: Peptidylproline Cis-Trans-Isomerase | Peptidylproline-(Omega=0) <-> Peptidylproline-(Omega=180) | cytosol | 5.2.1.8 | WP_005794500.1 or WP_005791914.1 or WP_005790721.1 or WP_005797190.1 or HMPREF1056_RS02660 or WP_005795894.1 or WP_005799064.1 or WP_005799062.1 | -
HMR_9520: S-Adenosyl-L-Methionine:tRNA Guanine N7-Methyltransferase; | tRNA-Containing-N7-Methylguanine + S-Adenosyl-L-homocysteine + H+ <-> tRNA-Guanine + S-Adenosyl-L-methionine | cytosol | 2.1.1.33 | WP_005794625.1 or WP_009132281.1 | -
HMR_9549: S-Adenosyl-L-Methionine:2- (3-Carboxy-3-Aminopropyl)-L-Histidine Methyltransferase | Peptide-2-[3-Carboxy-3-(Methylammonio)Propyl]-L-Histidine + S-Adenosyl-L-homocysteine + H+ <-> Peptide-2-(3-Carboxy-3-Aminopropyl)-L-Histidine + S-Adenosyl-L-methionine | cytosol | 2.1.1.98 | WP_005795559.1 | -
UACPT: S-Adenosyl-L-methionine:tRNA-uridine 3-(3-amino-3-carboxypropyl)transferase | tRNA-Uridine + S-Adenosyl-L-methionine <-> 5-Methylthioadenosine + 5 H+ + tRNA 3-(3-amino-3-carboxypropyl)-uridine | cytosol | - | HMPREF1056_RS06860 | -
MADCAH: Monoamide of a dicarboxylic acid amidohydrolase | H2O + Monoamide of a dicarboxylic acid <-> Dicarboxylate + Ammonium | cytosol | - | HMPREF1056_RS17540 | -
OHNADOR: alcohol:NAD+ oxidoreductase | 2-Hydroxymethylnaphthalene + NAD+ <-> 2-Naphthaldehyde + H+ + NADH | cytosol | - | WP_005793368.1 | -
OHOR: alcohol:NAD+ oxidoreductase | 1-Hydroxymethylnaphthalene + NAD+ <-> 1-Naphthaldehyde + H+ + NADH | cytosol | - | WP_005793368.1 | -
POHNADOR: primary_alcohol:NAD+ oxidoreductase | Primary alcohol + NAD+ <-> Aldehyde + H+ + NADH | cytosol | - | WP_005793368.1 | -
PPH: [Acetyl-CoA carboxylase] phosphate phosphohydrolase | [Acetyl-CoA carboxylase] phosphate + H2O <-> [Acetyl-CoA carboxylase] + H+ + phosphate | cytosol | - | WP_032535289.1 | -
PRDX: Peroxidase (Multiple Substrates) | Hydrogen peroxide + methanol -> formaldehyde + 2 H2O | cytosol | 1.11.1.21, 1.11.1.6, 1.11.1.7 | (WP_005785885.1 or HMPREF1056_RS15900) or (WP_005787656.1 or WP_005799713.1) | -
SOHOR: Secondary_alcohol:NAD+ oxidoreductase | Secondary alcohol + NAD+ <-> H+ + Ketone + NADH | cytosol | - | WP_005793368.1 | -